Glyoxylate and dicarboxylate metabolism in Streptococcus salivarius (strain JIM8777)
Subsystem of Path2Models BMID000000142064, a genome-scale metabolic model of Streptococcus salivarius (strain JIM8777). It holds 8 reactions and 6 genes.
The model assigns no subsystems; reactions are grouped by the KEGG pathway of their KEGG reaction, so a group may be only a fragment of its pathway. Arrows are two-way because the pipeline did not curate directions.

1. isocitrate hydro-lyase (cis-aconitate-forming), EC 4.2.1.3
   H2O + cis-aconitate(3-) <-> isocitrate(3-)  (intracellular)
   Genes: acnA [SALIVA_0800]

2. citrate hydro-lyase (cis-aconitate-forming), EC 4.2.1.3, 4.2.1.4
   H2O + cis-aconitate(3-) <-> citrate  (intracellular)
   Genes: acnA [SALIVA_0800]

3. acetyl-CoA:oxaloacetate C-acetyltransferase (thioester-hydrolysing), EC 2.3.3.1, 2.3.3.3, 4.1.3.7
   H2O + acetyl-CoA(4-) + oxaloacetate <-> H(+) + CoA + citrate  (intracellular)
   Genes: SALIVA_RS03910 [SALIVA_0801]

4. L-Glutamate:ammonia ligase (ADP-forming), EC 6.3.1.2
   H(+) + L-glutamine zwitterion + ADP + phosphate <-> NH4(+) + ATP + L-glutamate  (intracellular)
   Genes: glnA [SALIVA_1847]

5. ATP:(R)-glycerate 3-phosphotransferase, EC 2.7.1.31
   H(+) + 3-phospho-D-glycerate + ADP <-> D-glycerate + ATP  (intracellular)
   Genes: SALIVA_RS03175 [SALIVA_0643]

6. 2-Phosphoglycolate phosphohydrolase, EC 3.1.3.18
   H2O + 2-phosphonatoglycolate(3-) <-> glycolate + phosphate  (intracellular)
   Genes: SALIVA_RS05530 [SALIVA_1134]

7. 5,10-Methylenetetrahydrofolate:glycine hydroxymethyltransferase, EC 2.1.2.1
   (6R)-5,10-methylenetetrahydrofolate + H2O + glycine <-> L-serine + (6S)-5,6,7,8-tetrahydrofolate  (intracellular)
   Genes: glyA [SALIVA_1260]

8. L-Serine:glyoxylate aminotransferase, EC 2.6.1.45
   L-serine + glyoxylate <-> glycine + 3-hydroxypyruvate  (intracellular)
   Genes: glyA [SALIVA_1260]